SRR9206496.asm1 (Gibbons-Lab/2021_microbiome_course_data): Tyrosine, Tryptophan, and Phenylalanine Metabolism
Organism: an organism or community that the file does not name
21 reactions and 28 genes.
The model file names no subsystems; reactions are grouped by the subsystem or pathway that their identifiers have in BiGG, VMH, KEGG or MetaCyc, so a group may be only a fragment of its pathway.

- D-Erythrose 4-phosphate + H2O + Phosphoenolpyruvate → 2-Dehydro-3-deoxy-D-arabino-heptonate 7-phosphate + Phosphate in the cytosol. 3-deoxy-D-arabino-heptulosonate 7-phosphate synthetase (EC 2.5.1.54), encoded by k141_56_100.
- 2-Dehydro-3-deoxy-D-arabino-heptonate 7-phosphate → 3-Dehydroquinate + Phosphate in the cytosol. 3-dehydroquinate synthase (EC 4.2.3.4), encoded by k141_103_139 or k141_47_170.
- 3-Dehydroquinate → 3-Dehydroshikimate + H2O in the cytosol. 3-dehydroquinate dehydratase, irreversible (EC 4.2.1.10), encoded by k141_121_84 or k141_149_19 or k141_47_170.
- 3-Dehydroshikimate + H+ + Nicotinamide adenine dinucleotide phosphate - reduced ⇌ Nicotinamide adenine dinucleotide phosphate + Shikimate in the cytosol. Shikimate dehydrogenase (EC 1.1.1.25, 1.1.1.282), encoded by k141_34_123 or k141_47_170.
- ATP + Shikimate → ADP + H+ + Shikimate 5-phosphate in the cytosol. Shikimate kinase (EC 2.7.1.71), encoded by k141_103_139 or k141_144_21 or k141_47_170.
- Phosphoenolpyruvate + Shikimate 5-phosphate ⇌ 5-O-(1-Carboxyvinyl)-3-phosphoshikimate + Phosphate in the cytosol. 3-phosphoshikimate 1-carboxyvinyltransferase (EC 2.5.1.19), encoded by k141_47_170.
- 5-O-(1-Carboxyvinyl)-3-phosphoshikimate → Chorismate + Phosphate in the cytosol. Chorismate synthase (EC 4.2.3.5), encoded by k141_159_250.
- Chorismate + L-Glutamine → Anthranilate + L-Glutamate + H+ + Pyruvate in the cytosol. Anthranilate synthase (EC 4.1.3.27), encoded by k141_130_4 or k141_130_5 or (k141_130_4 and k141_130_5) or (k141_130_4 and k141_130_6).
- Anthranilate + 5-Phospho-alpha-D-ribose 1-diphosphate → Diphosphate + N-(5-Phospho-D-ribosyl)anthranilate in the cytosol. Anthranilate phosphoribosyltransferase (EC 2.4.2.18), encoded by k141_130_4 or k141_130_5 or k141_130_6.
- N-(5-Phospho-D-ribosyl)anthranilate → 1-(2-Carboxyphenylamino)-1-deoxy-D-ribulose 5-phosphate in the cytosol. Phosphoribosylanthranilate isomerase (irreversible) (EC 5.3.1.24), encoded by k141_130_7 or k141_130_8 or k141_27_132.
- 1-(2-Carboxyphenylamino)-1-deoxy-D-ribulose 5-phosphate + H+ → C'-(3-Indolyl)-glycerol 3-phosphate + CO2 + H2O in the cytosol. Indole-3-glycerol-phosphate synthase (EC 4.1.1.48), encoded by k141_130_5 or k141_130_7.
- C'-(3-Indolyl)-glycerol 3-phosphate + L-Serine → Glyceraldehyde 3-phosphate + H2O + L-Tryptophan in the cytosol. Tryptophan synthase (indoleglycerol phosphate) (EC 4.2.1.20), encoded by k141_130_3 or k141_130_9 or (k141_130_3 and k141_130_9) or (k141_130_9 and k141_34_4) or (k141_130_3 and k141_130_9 and k141_34_4).
- H2O + L-Tryptophan ⇌ Indole + Ammonium + Pyruvate in the cytosol. Tryptophanase (L-tryptophan) (EC 4.1.99.1), encoded by k141_27_17.
- Indole + L-Serine → H2O + L-Tryptophan in the cytosol. Tryptophan synthase (indole) (EC 4.2.1.122, 4.2.1.20), encoded by k141_130_3 or k141_34_4 or (k141_130_3 and k141_130_9).
- C'-(3-Indolyl)-glycerol 3-phosphate → Glyceraldehyde 3-phosphate + Indole in the cytosol. Tryptophan synthase (indoleglycerol phosphate) (EC 4.1.2.8, 4.2.1.20), encoded by k141_130_3 or k141_130_9 or (k141_130_3 and k141_130_9).
- 2-Oxoglutarate + L-Phenylalanine ⇌ L-Glutamate + Phenylpyruvate in the cytosol. Phenylalanine transaminase (EC 2.6.1.1, 2.6.1.5, 2.6.1.57, 2.6.1.9), encoded by k141_126_62 or k141_144_39 or k141_18_14 or k141_27_33 or k141_32_11 or k141_50_73 or k141_56_101 or k141_73_11.
- 2-Oxoglutarate + L-Tyrosine ⇌ 3-(4-Hydroxyphenyl)pyruvate + L-Glutamate in the cytosol. Tyrosine transaminase (EC 2.6.1.1, 2.6.1.5, 2.6.1.57, 2.6.1.9), encoded by k141_126_62 or k141_144_39 or k141_18_14 or k141_27_33 or k141_32_11 or k141_50_73 or k141_56_101 or k141_73_11.
- 3-(4-Hydroxyphenyl)pyruvate + L-Glutamate → 2-Oxoglutarate + L-Tyrosine in the cytosol. Tyrosine transaminase  irreversible (EC 2.6.1.1, 2.6.1.5, 2.6.1.57, 2.6.1.9), encoded by k141_126_62 or k141_73_11.
- Chorismate → Prephenate in the cytosol. Chorismate mutase (EC 5.4.99.5), encoded by k141_56_100 or k141_56_102 or k141_56_99.
- Nicotinamide adenine dinucleotide + Prephenate → 3-(4-Hydroxyphenyl)pyruvate + CO2 + Nicotinamide adenine dinucleotide - reduced in the cytosol. Prephenate dehydrogenase (EC 1.3.1.12), encoded by k141_56_99.
- H+ + Prephenate → CO2 + H2O + Phenylpyruvate in the cytosol. Prephenate dehydratase (EC 4.2.1.51, 4.2.1.91), encoded by k141_56_102.